Murein Recycling in Alistipes finegoldii DSM 17242
Subsystem of EMBL GEMs Alistipes finegoldii DSM 17242, a genome-scale metabolic model of Alistipes finegoldii DSM 17242. It holds 28 reactions and 12 genes.
The model file names no subsystems; reactions are grouped by the subsystem or pathway that their identifiers have in BiGG, VMH, KEGG or MetaCyc, so a group may be only a fragment of its pathway.

1. L-alanyl-gamma-L-glutamate peptidase (LALGP), EC 3.4.13.18
   L-alanine-L-glutamate + H2O => L-Alanine + L-Glutamate  (cytosol)
   Genes: WP_009597900.1

2. Murein D,D-endopeptidase (murein4px4px4p) (periplasm) (MDDEP4pp)
   H2O + Three disacharide linked murein units (tetrapeptide crosslinked tetrapeptide (A2pm->D-ala) & tetrapeptide corsslinked tetrapeptide (A2pm->D-ala)) (middle of chain) => Three disacharide linked murein units (tetrapeptide crosslinked tetrapeptide (A2pm->D-ala), one uncrosslinked tetrapaptide) (middle of chain)  (periplasm)

3. Murein lytic transglycosylase (murein4px4p4p) (periplasm) (MLTGY4pp)
   Three disacharide linked murein units (tetrapeptide crosslinked tetrapeptide (A2pm->D-ala), one uncrosslinked tetrapaptide) (middle of chain) => N-Acetyl-D-glucosamine(anhydrous)N-Acetylmuramyl-tetrapeptide + Two disacharide linked murein units, tetrapeptide corsslinked tetrapeptide (A2pm->D-ala) (middle of chain)  (periplasm)
   Genes: WP_009596086.1 or WP_009597751.1

4. N-Acetyl-D-glucosamine(anhydrous)N-Acetylmuramyl-tetrapeptide amidase (periplasm) (AGM4PApp)
   N-Acetyl-D-glucosamine(anhydrous)N-Acetylmuramyl-tetrapeptide + H2O => L-alanine-D-glutamate-meso-2,6-diaminoheptanedioate-D-alanine + N-Acetyl-D-glucosamine(anhydrous)N-Acetylmuramic acid  (periplasm)
   Genes: WP_014774522.1

5. Tetrapeptide (LalaDgluMdapDala) transport via ABC system (periplasm) (4PEPTabcpp)
   ATP [cytosol] + H2O [cytosol] + L-alanine-D-glutamate-meso-2,6-diaminoheptanedioate-D-alanine [periplasm] => L-alanine-D-glutamate-meso-2,6-diaminoheptanedioate-D-alanine [cytosol] + ADP [cytosol] + H+ [cytosol] + Phosphate [cytosol]

6. Tetrapeptide L,D-carboxypeptidase (4PCP)
   L-alanine-D-glutamate-meso-2,6-diaminoheptanedioate-D-alanine + H2O => L-alanine-D-glutamate-meso-2,6-diaminoheptanedioate + D-Alanine  (cytosol)
   Genes: WP_009596820.1

7. UDP-N-acetylmuramate:L-alanyl-gamma-D-glutamyl-meso-diaminopimelate ligase (UM3PL)
   L-alanine-D-glutamate-meso-2,6-diaminoheptanedioate + ATP + UDP-N-acetylmuramate => ADP + H+ + Phosphate + UDP-N-acetylmuramoyl-L-alanyl-D-gamma-glutamyl-meso-2,6-diaminopimelate  (cytosol)

8. GlcNAc-anhMurNAc transport in via proton symport (periplasm) (AGMt2pp)
   N-Acetyl-D-glucosamine(anhydrous)N-Acetylmuramic acid [periplasm] + H+ [periplasm] => N-Acetyl-D-glucosamine(anhydrous)N-Acetylmuramic acid [cytosol] + H+ [cytosol]
   Genes: PGV62_RS12585

9. N-Acetyl-D-glucosamine(anhydrous)N-Acetylmuramyl beta -1,4-N-acetylglucosaminidase (AGMH)
   N-Acetyl-D-glucosamine(anhydrous)N-Acetylmuramic acid + H2O => N-Acetyl-D-glucosamine + 1,6-anhydrous-N-Acetylmuramate  (cytosol)

10. N-acetylglucosamine kinase (ACGAMK), EC 2.7.1.59
   N-Acetyl-D-glucosamine + ATP => N-Acetyl-D-glucosamine 6-phosphate + ADP + H+  (cytosol)

11. 1,6-anhydrous-N-Acetylmuramate kinase (ANHMK)
   1,6-anhydrous-N-Acetylmuramate + ATP + H2O => N-acetylmuramate 6-phosphate + ADP + H+  (cytosol)

12. GlcNAc-anhMurNAc tetrapeptide transport in via proton symport (periplasm) (AGM4Pt2pp)
   N-Acetyl-D-glucosamine(anhydrous)N-Acetylmuramyl-tetrapeptide [periplasm] + H+ [periplasm] => N-Acetyl-D-glucosamine(anhydrous)N-Acetylmuramyl-tetrapeptide [cytosol] + H+ [cytosol]
   Genes: PGV62_RS12585

13. N-Acetyl-D-glucosamine(anhydrous)N-Acetylmuramyl-tetrapeptide amidase (AGM4PA)
   N-Acetyl-D-glucosamine(anhydrous)N-Acetylmuramyl-tetrapeptide + H2O => L-alanine-D-glutamate-meso-2,6-diaminoheptanedioate-D-alanine + N-Acetyl-D-glucosamine(anhydrous)N-Acetylmuramic acid  (cytosol)
   Genes: WP_014774522.1

14. N-Acetyl-D-glucosamine(anhydrous)N-Acetylmuramyl-tetrapeptide L,D-carboxypeptidase (AGM4PCP)
   N-Acetyl-D-glucosamine(anhydrous)N-Acetylmuramyl-tetrapeptide + H2O => D-Alanine + N-Acetyl-D-glucosamine(anhydrous)N-Acetylmuramyl-tripeptide  (cytosol)
   Genes: WP_009596820.1

15. N-Acetyl-D-glucosamine(anhydrous)N-Acetylmuramyl-tripeptide amidase (AGM3PA)
   N-Acetyl-D-glucosamine(anhydrous)N-Acetylmuramyl-tripeptide + H2O => L-alanine-D-glutamate-meso-2,6-diaminoheptanedioate + N-Acetyl-D-glucosamine(anhydrous)N-Acetylmuramic acid  (cytosol)
   Genes: WP_014774522.1

16. N-Acetyl-D-glucosamine(anhydrous)N-Acetylmuramyl-tetrapeptide beta -1,4-N-acetylglucosaminidase (AGM4PH)
   N-Acetyl-D-glucosamine(anhydrous)N-Acetylmuramyl-tetrapeptide + H2O => N-Acetyl-D-glucosamine + 1,6-anhydrous-N-Acetylmuramyl-tetrapeptide  (cytosol)

17. Anhydrous-N-Acetylmuramyl-tetrapeptide amidase (AM4PA)
   1,6-anhydrous-N-Acetylmuramyl-tetrapeptide + H2O => L-alanine-D-glutamate-meso-2,6-diaminoheptanedioate-D-alanine + 1,6-anhydrous-N-Acetylmuramate  (cytosol)
   Genes: WP_014774522.1

18. Anhydrous-N-Acetylmuramyl-tetrapeptide L,D-carboxypeptidase (AM4PCP)
   1,6-anhydrous-N-Acetylmuramyl-tetrapeptide + H2O => D-Alanine + 1,6-anhydrous-N-Acetylmuramyl-tripeptide  (cytosol)
   Genes: WP_009596820.1

19. Anhydrous-N-Acetylmuramyl-tripeptide amidase (AM3PA)
   1,6-anhydrous-N-Acetylmuramyl-tripeptide + H2O => L-alanine-D-glutamate-meso-2,6-diaminoheptanedioate + 1,6-anhydrous-N-Acetylmuramate  (cytosol)
   Genes: WP_014774522.1

20. Murein D,D-endopeptidase (murein4px4p) (periplasm) (MDDEP1pp)
   H2O + Two disacharide linked murein units, tetrapeptide corsslinked tetrapeptide (A2pm->D-ala) (middle of chain) => Two linked disacharide tetrapeptide murein units (uncrosslinked, middle of chain)  (periplasm)

21. Murein lytic transglycosylase (murein4p4p) (periplasm) (MLTGY1pp)
   Two linked disacharide tetrapeptide murein units (uncrosslinked, middle of chain) => 2 N-Acetyl-D-glucosamine(anhydrous)N-Acetylmuramyl-tetrapeptide  (periplasm)
   Genes: WP_009596086.1 or WP_009597751.1

22. Murein L,D-endopeptidase (murein3px3p) (periplasm) (MLDEP1pp)
   H2O + Two disacharide linked murein units, tripeptide crosslinked tripeptide (A2pm->A2pm) (middle of chain) => Two linked disacharide tripeptide murein units (uncrosslinked, middle of chain)  (periplasm)
   Genes: WP_014774385.1 or WP_014775352.1 or WP_014776020.1 or PGV62_RS05140 or WP_042494094.1 or WP_052312770.1

23. Murein lytic transglycosylase (murein3p3p) (periplasm) (MLTGY3pp)
   Two linked disacharide tripeptide murein units (uncrosslinked, middle of chain) => 2 N-Acetyl-D-glucosamine(anhydrous)N-Acetylmuramyl-tripeptide  (periplasm)
   Genes: WP_009596086.1 or WP_009597751.1

24. N-Acetyl-D-glucosamine(anhydrous)N-Acetylmuramyl-tripeptide amidase (periplasm) (AGM3PApp)
   N-Acetyl-D-glucosamine(anhydrous)N-Acetylmuramyl-tripeptide + H2O => L-alanine-D-glutamate-meso-2,6-diaminoheptanedioate + N-Acetyl-D-glucosamine(anhydrous)N-Acetylmuramic acid  (periplasm)
   Genes: WP_014774522.1

25. Tripeptide (LalaDgluMdap) transport via ABC system (periplasm) (3PEPTabcpp)
   ATP [cytosol] + H2O [cytosol] + L-alanine-D-glutamate-meso-2,6-diaminoheptanedioate [periplasm] => L-alanine-D-glutamate-meso-2,6-diaminoheptanedioate [cytosol] + ADP [cytosol] + H+ [cytosol] + Phosphate [cytosol]

26. GlcNAc-anhMurNAc tripeptide transport in via proton symport (periplasm) (AGM3Pt2pp)
   N-Acetyl-D-glucosamine(anhydrous)N-Acetylmuramyl-tripeptide [periplasm] + H+ [periplasm] => N-Acetyl-D-glucosamine(anhydrous)N-Acetylmuramyl-tripeptide [cytosol] + H+ [cytosol]
   Genes: PGV62_RS12585

27. Murein L,D-endopeptidase (murein5px3p) (periplasm) (MLDEP2pp)
   H2O + Two disacharide linked murein units, pentapeptide corsslinked tripeptide (A2pm->A2pm) (middle of chain) => Two linked disacharide pentapeptide and tripeptide murein units (uncrosslinked, middle of chain)  (periplasm)
   Genes: WP_014774385.1 or WP_014775352.1 or WP_014776020.1 or PGV62_RS05140 or WP_042494094.1 or WP_052312770.1

28. Murein lytic transglycosylase (murein4p3p) (periplasm) (MLTGY2pp)
   Two linked disacharide tetrapeptide and tripeptide murein units (uncrosslinked, middle of chain) => N-Acetyl-D-glucosamine(anhydrous)N-Acetylmuramyl-tripeptide + N-Acetyl-D-glucosamine(anhydrous)N-Acetylmuramyl-tetrapeptide  (periplasm)
   Genes: WP_009596086.1 or WP_009597751.1